Model Exported from COBRA Toolbox (emilpaulitz/PCM): Water-water cycle (part 23 of 43)
Organism: an organism or community that the file does not name
1219 reactions and 68 genes.

- 2 H2O, water [chloroplast] + 4 H+, proton [chloroplast] + 4 Photon [chloroplast] + 2 Plastoquinone-9 [chloroplast] + 0.00586738 prot_G00210 [chloroplast] + 0.00847227 prot_G00221 [chloroplast] + 0.0043989 prot_G00256 [chloroplast] + 0.00851752 prot_G00338 [chloroplast] + 0.00354605 prot_G00504 [chloroplast] + 0.00411388 prot_G00621 [chloroplast] + 0.00334461 prot_G00713 [chloroplast] + 0.00747528 prot_G01071 [chloroplast] + 0.0106338 prot_G01526 [chloroplast] + 0.0033811 prot_G01571 [chloroplast] + 0.0118793 prot_G01577 [chloroplast] + 0.00330264 prot_G01630 [chloroplast] + 0.0254391 prot_G01638 [chloroplast] + 0.0112498 prot_G01666 [chloroplast] + 0.0170967 prot_G01700 [chloroplast] + 0.00150243 prot_P56781 [chloroplast] + 0.0025454 prot_P56782 [chloroplast] + 0.00239724 prot_P56790 [chloroplast] + 0.00163125 prot_P60129 [chloroplast] + 0.00139477 prot_P61839 [chloroplast] + 0.00161446 prot_P62095 [chloroplast] + 0.00152104 prot_P62100 [chloroplast] + 0.00138054 prot_P62109 [chloroplast] + 0.00172321 prot_P62113 [chloroplast] => O2, oxygen [chloroplast] + 4 H+, proton [thylakoidLumen] + 2 Plastoquinol-9 [chloroplast]. photosystem II (EC 1.10.3.9), encoded by ATIshikawa_CG10010 and ATIshikawa_CG10200 and ATIshikawa_CG10440 and ATIshikawa_CG11170 and ATIshikawa_CG11180 and ATIshikawa_CG11470 and ATIshikawa_1G15610 and ATIshikawa_1G42930 and ATIshikawa_1G60460 and ATIshikawa_1G71010 and ATIshikawa_2G14360 and ATIshikawa_2G29790 and ATIshikawa_3G30240 and ATIshikawa_4G14180 and ATIshikawa_5G64990 and AtCg00070 and AtCg00080 and AtCg00220 and AtCg00300 and AtCg00550 and AtCg00560 and AtCg00570 and AtCg00690 and AtCg00700. KEGG R09503; MetaNetX MNXR112923.
- 2 H2O, water [chloroplast] + 4 H+, proton [chloroplast] + 4 Photon [chloroplast] + 2 Plastoquinone-9 [chloroplast] + 0.00586738 prot_G00210 [chloroplast] + 0.00847227 prot_G00221 [chloroplast] + 0.0043989 prot_G00256 [chloroplast] + 0.00851752 prot_G00338 [chloroplast] + 0.00354605 prot_G00504 [chloroplast] + 0.00411388 prot_G00621 [chloroplast] + 0.00334461 prot_G00713 [chloroplast] + 0.00747528 prot_G01071 [chloroplast] + 0.0106338 prot_G01526 [chloroplast] + 0.0170967 prot_G01548 [chloroplast] + 0.0254697 prot_G01602 [chloroplast] + 0.0033811 prot_G01624 [chloroplast] + 0.00330264 prot_G01630 [chloroplast] + 0.0112498 prot_G01666 [chloroplast] + 0.0118793 prot_G01703 [chloroplast] + 0.00150243 prot_P56781 [chloroplast] + 0.0025454 prot_P56782 [chloroplast] + 0.00239724 prot_P56790 [chloroplast] + 0.00163125 prot_P60129 [chloroplast] + 0.00139477 prot_P61839 [chloroplast] + 0.00161446 prot_P62095 [chloroplast] + 0.00152104 prot_P62100 [chloroplast] + 0.00138054 prot_P62109 [chloroplast] + 0.00172321 prot_P62113 [chloroplast] => O2, oxygen [chloroplast] + 4 H+, proton [thylakoidLumen] + 2 Plastoquinol-9 [chloroplast]. photosystem II (EC 1.10.3.9), encoded by ATIshikawa_CG10140 and ATIshikawa_CG10200 and ATIshikawa_CG10300 and ATIshikawa_CG11170 and ATIshikawa_CG11190 and ATIshikawa_CG11460 and ATIshikawa_1G15610 and ATIshikawa_1G42930 and ATIshikawa_1G60460 and ATIshikawa_1G71010 and ATIshikawa_2G14360 and ATIshikawa_2G29790 and ATIshikawa_3G30240 and ATIshikawa_4G14180 and ATIshikawa_5G64990 and AtCg00070 and AtCg00080 and AtCg00220 and AtCg00300 and AtCg00550 and AtCg00560 and AtCg00570 and AtCg00690 and AtCg00700. KEGG R09503; MetaNetX MNXR112923.
- 2 H2O, water [chloroplast] + 4 H+, proton [chloroplast] + 4 Photon [chloroplast] + 2 Plastoquinone-9 [chloroplast] + 0.00586738 prot_G00210 [chloroplast] + 0.00847227 prot_G00221 [chloroplast] + 0.0043989 prot_G00256 [chloroplast] + 0.00851752 prot_G00338 [chloroplast] + 0.00354605 prot_G00504 [chloroplast] + 0.00411388 prot_G00621 [chloroplast] + 0.00334461 prot_G00713 [chloroplast] + 0.00747528 prot_G01071 [chloroplast] + 0.0106338 prot_G01526 [chloroplast] + 0.0033811 prot_G01571 [chloroplast] + 0.0254697 prot_G01602 [chloroplast] + 0.00330264 prot_G01630 [chloroplast] + 0.0112498 prot_G01666 [chloroplast] + 0.0170967 prot_G01700 [chloroplast] + 0.0118793 prot_G01703 [chloroplast] + 0.00150243 prot_P56781 [chloroplast] + 0.0025454 prot_P56782 [chloroplast] + 0.00239724 prot_P56790 [chloroplast] + 0.00163125 prot_P60129 [chloroplast] + 0.00139477 prot_P61839 [chloroplast] + 0.00161446 prot_P62095 [chloroplast] + 0.00152104 prot_P62100 [chloroplast] + 0.00138054 prot_P62109 [chloroplast] + 0.00172321 prot_P62113 [chloroplast] => O2, oxygen [chloroplast] + 4 H+, proton [thylakoidLumen] + 2 Plastoquinol-9 [chloroplast]. photosystem II (EC 1.10.3.9), encoded by ATIshikawa_CG10140 and ATIshikawa_CG10200 and ATIshikawa_CG10300 and ATIshikawa_CG11170 and ATIshikawa_CG11180 and ATIshikawa_CG11470 and ATIshikawa_1G15610 and ATIshikawa_1G42930 and ATIshikawa_1G60460 and ATIshikawa_1G71010 and ATIshikawa_2G14360 and ATIshikawa_2G29790 and ATIshikawa_3G30240 and ATIshikawa_4G14180 and ATIshikawa_5G64990 and AtCg00070 and AtCg00080 and AtCg00220 and AtCg00300 and AtCg00550 and AtCg00560 and AtCg00570 and AtCg00690 and AtCg00700. KEGG R09503; MetaNetX MNXR112923.
- 2 H2O, water [chloroplast] + 4 H+, proton [chloroplast] + 4 Photon [chloroplast] + 2 Plastoquinone-9 [chloroplast] + 0.00586738 prot_G00210 [chloroplast] + 0.00847227 prot_G00221 [chloroplast] + 0.0043989 prot_G00256 [chloroplast] + 0.00851752 prot_G00338 [chloroplast] + 0.00354605 prot_G00504 [chloroplast] + 0.00411388 prot_G00621 [chloroplast] + 0.00334461 prot_G00713 [chloroplast] + 0.00747528 prot_G01071 [chloroplast] + 0.0106338 prot_G01526 [chloroplast] + 0.0118793 prot_G01573 [chloroplast] + 0.0254697 prot_G01602 [chloroplast] + 0.0033811 prot_G01624 [chloroplast] + 0.00330264 prot_G01630 [chloroplast] + 0.0170967 prot_G01661 [chloroplast] + 0.0112498 prot_G01666 [chloroplast] + 0.00150243 prot_P56781 [chloroplast] + 0.0025454 prot_P56782 [chloroplast] + 0.00239724 prot_P56790 [chloroplast] + 0.00163125 prot_P60129 [chloroplast] + 0.00139477 prot_P61839 [chloroplast] + 0.00161446 prot_P62095 [chloroplast] + 0.00152104 prot_P62100 [chloroplast] + 0.00138054 prot_P62109 [chloroplast] + 0.00172321 prot_P62113 [chloroplast] => O2, oxygen [chloroplast] + 4 H+, proton [thylakoidLumen] + 2 Plastoquinol-9 [chloroplast]. photosystem II (EC 1.10.3.9), encoded by ATIshikawa_CG10200 and ATIshikawa_CG10250 and ATIshikawa_CG10300 and ATIshikawa_CG11170 and ATIshikawa_CG11190 and ATIshikawa_CG11340 and ATIshikawa_1G15610 and ATIshikawa_1G42930 and ATIshikawa_1G60460 and ATIshikawa_1G71010 and ATIshikawa_2G14360 and ATIshikawa_2G29790 and ATIshikawa_3G30240 and ATIshikawa_4G14180 and ATIshikawa_5G64990 and AtCg00070 and AtCg00080 and AtCg00220 and AtCg00300 and AtCg00550 and AtCg00560 and AtCg00570 and AtCg00690 and AtCg00700. KEGG R09503; MetaNetX MNXR112923.
- 2 H2O, water [chloroplast] + 4 H+, proton [chloroplast] + 4 Photon [chloroplast] + 2 Plastoquinone-9 [chloroplast] + 0.00586738 prot_G00210 [chloroplast] + 0.00847227 prot_G00221 [chloroplast] + 0.0043989 prot_G00256 [chloroplast] + 0.00851752 prot_G00338 [chloroplast] + 0.00354605 prot_G00504 [chloroplast] + 0.00411388 prot_G00621 [chloroplast] + 0.00334461 prot_G00713 [chloroplast] + 0.00747528 prot_G01071 [chloroplast] + 0.0106338 prot_G01526 [chloroplast] + 0.0118793 prot_G01573 [chloroplast] + 0.0254697 prot_G01602 [chloroplast] + 0.00330264 prot_G01630 [chloroplast] + 0.0112498 prot_G01666 [chloroplast] + 0.0170967 prot_G01700 [chloroplast] + 0.0033811 prot_G01706 [chloroplast] + 0.00150243 prot_P56781 [chloroplast] + 0.0025454 prot_P56782 [chloroplast] + 0.00239724 prot_P56790 [chloroplast] + 0.00163125 prot_P60129 [chloroplast] + 0.00139477 prot_P61839 [chloroplast] + 0.00161446 prot_P62095 [chloroplast] + 0.00152104 prot_P62100 [chloroplast] + 0.00138054 prot_P62109 [chloroplast] + 0.00172321 prot_P62113 [chloroplast] => O2, oxygen [chloroplast] + 4 H+, proton [thylakoidLumen] + 2 Plastoquinol-9 [chloroplast]. photosystem II (EC 1.10.3.9), encoded by ATIshikawa_CG10200 and ATIshikawa_CG10250 and ATIshikawa_CG10300 and ATIshikawa_CG11170 and ATIshikawa_CG11180 and ATIshikawa_CG11350 and ATIshikawa_1G15610 and ATIshikawa_1G42930 and ATIshikawa_1G60460 and ATIshikawa_1G71010 and ATIshikawa_2G14360 and ATIshikawa_2G29790 and ATIshikawa_3G30240 and ATIshikawa_4G14180 and ATIshikawa_5G64990 and AtCg00070 and AtCg00080 and AtCg00220 and AtCg00300 and AtCg00550 and AtCg00560 and AtCg00570 and AtCg00690 and AtCg00700. KEGG R09503; MetaNetX MNXR112923.
- 2 H2O, water [chloroplast] + 4 H+, proton [chloroplast] + 4 Photon [chloroplast] + 2 Plastoquinone-9 [chloroplast] + 0.00586738 prot_G00210 [chloroplast] + 0.00847227 prot_G00221 [chloroplast] + 0.0043989 prot_G00256 [chloroplast] + 0.00851752 prot_G00338 [chloroplast] + 0.00354605 prot_G00504 [chloroplast] + 0.00411388 prot_G00621 [chloroplast] + 0.00334461 prot_G00713 [chloroplast] + 0.00747528 prot_G01071 [chloroplast] + 0.0106338 prot_G01526 [chloroplast] + 0.0118793 prot_G01573 [chloroplast] + 0.0033811 prot_G01624 [chloroplast] + 0.00330264 prot_G01630 [chloroplast] + 0.0254391 prot_G01638 [chloroplast] + 0.0112498 prot_G01666 [chloroplast] + 0.0170967 prot_G01700 [chloroplast] + 0.00150243 prot_P56781 [chloroplast] + 0.0025454 prot_P56782 [chloroplast] + 0.00239724 prot_P56790 [chloroplast] + 0.00163125 prot_P60129 [chloroplast] + 0.00139477 prot_P61839 [chloroplast] + 0.00161446 prot_P62095 [chloroplast] + 0.00152104 prot_P62100 [chloroplast] + 0.00138054 prot_P62109 [chloroplast] + 0.00172321 prot_P62113 [chloroplast] => O2, oxygen [chloroplast] + 4 H+, proton [thylakoidLumen] + 2 Plastoquinol-9 [chloroplast]. photosystem II (EC 1.10.3.9), encoded by ATIshikawa_CG10200 and ATIshikawa_CG10250 and ATIshikawa_CG10440 and ATIshikawa_CG11170 and ATIshikawa_CG11180 and ATIshikawa_CG11190 and ATIshikawa_1G15610 and ATIshikawa_1G42930 and ATIshikawa_1G60460 and ATIshikawa_1G71010 and ATIshikawa_2G14360 and ATIshikawa_2G29790 and ATIshikawa_3G30240 and ATIshikawa_4G14180 and ATIshikawa_5G64990 and AtCg00070 and AtCg00080 and AtCg00220 and AtCg00300 and AtCg00550 and AtCg00560 and AtCg00570 and AtCg00690 and AtCg00700. KEGG R09503; MetaNetX MNXR112923.
- 2 H2O, water [chloroplast] + 4 H+, proton [chloroplast] + 4 Photon [chloroplast] + 2 Plastoquinone-9 [chloroplast] + 0.00586738 prot_G00210 [chloroplast] + 0.00847227 prot_G00221 [chloroplast] + 0.0043989 prot_G00256 [chloroplast] + 0.00851752 prot_G00338 [chloroplast] + 0.00354605 prot_G00504 [chloroplast] + 0.00411388 prot_G00621 [chloroplast] + 0.00334461 prot_G00713 [chloroplast] + 0.00747528 prot_G01071 [chloroplast] + 0.0106338 prot_G01526 [chloroplast] + 0.0118793 prot_G01577 [chloroplast] + 0.0033811 prot_G01624 [chloroplast] + 0.00330264 prot_G01630 [chloroplast] + 0.0170967 prot_G01661 [chloroplast] + 0.0112498 prot_G01666 [chloroplast] + 0.0254697 prot_G01707 [chloroplast] + 0.00150243 prot_P56781 [chloroplast] + 0.0025454 prot_P56782 [chloroplast] + 0.00239724 prot_P56790 [chloroplast] + 0.00163125 prot_P60129 [chloroplast] + 0.00139477 prot_P61839 [chloroplast] + 0.00161446 prot_P62095 [chloroplast] + 0.00152104 prot_P62100 [chloroplast] + 0.00138054 prot_P62109 [chloroplast] + 0.00172321 prot_P62113 [chloroplast] => O2, oxygen [chloroplast] + 4 H+, proton [thylakoidLumen] + 2 Plastoquinol-9 [chloroplast]. photosystem II (EC 1.10.3.9), encoded by ATIshikawa_CG10010 and ATIshikawa_CG10200 and ATIshikawa_CG10510 and ATIshikawa_CG11170 and ATIshikawa_CG11190 and ATIshikawa_CG11340 and ATIshikawa_1G15610 and ATIshikawa_1G42930 and ATIshikawa_1G60460 and ATIshikawa_1G71010 and ATIshikawa_2G14360 and ATIshikawa_2G29790 and ATIshikawa_3G30240 and ATIshikawa_4G14180 and ATIshikawa_5G64990 and AtCg00070 and AtCg00080 and AtCg00220 and AtCg00300 and AtCg00550 and AtCg00560 and AtCg00570 and AtCg00690 and AtCg00700. KEGG R09503; MetaNetX MNXR112923.
- 2 H2O, water [chloroplast] + 4 H+, proton [chloroplast] + 4 Photon [chloroplast] + 2 Plastoquinone-9 [chloroplast] + 0.00586738 prot_G00210 [chloroplast] + 0.00847227 prot_G00221 [chloroplast] + 0.0043989 prot_G00256 [chloroplast] + 0.00851752 prot_G00338 [chloroplast] + 0.00354605 prot_G00504 [chloroplast] + 0.00411388 prot_G00621 [chloroplast] + 0.00334461 prot_G00713 [chloroplast] + 0.00747528 prot_G01071 [chloroplast] + 0.0106338 prot_G01526 [chloroplast] + 0.0118793 prot_G01577 [chloroplast] + 0.00330264 prot_G01630 [chloroplast] + 0.0112498 prot_G01666 [chloroplast] + 0.0170967 prot_G01700 [chloroplast] + 0.0033811 prot_G01706 [chloroplast] + 0.0254697 prot_G01707 [chloroplast] + 0.00150243 prot_P56781 [chloroplast] + 0.0025454 prot_P56782 [chloroplast] + 0.00239724 prot_P56790 [chloroplast] + 0.00163125 prot_P60129 [chloroplast] + 0.00139477 prot_P61839 [chloroplast] + 0.00161446 prot_P62095 [chloroplast] + 0.00152104 prot_P62100 [chloroplast] + 0.00138054 prot_P62109 [chloroplast] + 0.00172321 prot_P62113 [chloroplast] => O2, oxygen [chloroplast] + 4 H+, proton [thylakoidLumen] + 2 Plastoquinol-9 [chloroplast]. photosystem II (EC 1.10.3.9), encoded by ATIshikawa_CG10010 and ATIshikawa_CG10200 and ATIshikawa_CG10510 and ATIshikawa_CG11170 and ATIshikawa_CG11180 and ATIshikawa_CG11350 and ATIshikawa_1G15610 and ATIshikawa_1G42930 and ATIshikawa_1G60460 and ATIshikawa_1G71010 and ATIshikawa_2G14360 and ATIshikawa_2G29790 and ATIshikawa_3G30240 and ATIshikawa_4G14180 and ATIshikawa_5G64990 and AtCg00070 and AtCg00080 and AtCg00220 and AtCg00300 and AtCg00550 and AtCg00560 and AtCg00570 and AtCg00690 and AtCg00700. KEGG R09503; MetaNetX MNXR112923.
- 2 H2O, water [chloroplast] + 4 H+, proton [chloroplast] + 4 Photon [chloroplast] + 2 Plastoquinone-9 [chloroplast] + 0.00586738 prot_G00210 [chloroplast] + 0.00847227 prot_G00221 [chloroplast] + 0.0043989 prot_G00256 [chloroplast] + 0.00851752 prot_G00338 [chloroplast] + 0.00354605 prot_G00504 [chloroplast] + 0.00411388 prot_G00621 [chloroplast] + 0.00334461 prot_G00713 [chloroplast] + 0.00721216 prot_G01132 [chloroplast] + 0.0106338 prot_G01526 [chloroplast] + 0.0033811 prot_G01571 [chloroplast] + 0.0118793 prot_G01573 [chloroplast] + 0.00330264 prot_G01630 [chloroplast] + 0.0170967 prot_G01661 [chloroplast] + 0.0112498 prot_G01666 [chloroplast] + 0.0254697 prot_G01707 [chloroplast] + 0.00150243 prot_P56781 [chloroplast] + 0.0025454 prot_P56782 [chloroplast] + 0.00239724 prot_P56790 [chloroplast] + 0.00163125 prot_P60129 [chloroplast] + 0.00139477 prot_P61839 [chloroplast] + 0.00161446 prot_P62095 [chloroplast] + 0.00152104 prot_P62100 [chloroplast] + 0.00138054 prot_P62109 [chloroplast] + 0.00172321 prot_P62113 [chloroplast] => O2, oxygen [chloroplast] + 4 H+, proton [thylakoidLumen] + 2 Plastoquinol-9 [chloroplast]. photosystem II (EC 1.10.3.9), encoded by ATIshikawa_CG10200 and ATIshikawa_CG10250 and ATIshikawa_CG10510 and ATIshikawa_CG11170 and ATIshikawa_CG11340 and ATIshikawa_CG11470 and ATIshikawa_1G15610 and ATIshikawa_1G42930 and ATIshikawa_1G60460 and ATIshikawa_1G71010 and ATIshikawa_2G14360 and ATIshikawa_2G29790 and ATIshikawa_3G30240 and ATIshikawa_4G28850 and ATIshikawa_5G64990 and AtCg00070 and AtCg00080 and AtCg00220 and AtCg00300 and AtCg00550 and AtCg00560 and AtCg00570 and AtCg00690 and AtCg00700. KEGG R09503; MetaNetX MNXR112923.
- 2 H2O, water [chloroplast] + 4 H+, proton [chloroplast] + 4 Photon [chloroplast] + 2 Plastoquinone-9 [chloroplast] + 0.00586738 prot_G00210 [chloroplast] + 0.00847227 prot_G00221 [chloroplast] + 0.0043989 prot_G00256 [chloroplast] + 0.00851752 prot_G00338 [chloroplast] + 0.00354605 prot_G00504 [chloroplast] + 0.00411388 prot_G00621 [chloroplast] + 0.00334461 prot_G00713 [chloroplast] + 0.00747528 prot_G01071 [chloroplast] + 0.0106338 prot_G01526 [chloroplast] + 0.0109669 prot_G01615 [chloroplast] + 0.00330264 prot_G01630 [chloroplast] + 0.0170967 prot_G01661 [chloroplast] + 0.0112498 prot_G01666 [chloroplast] + 0.0118793 prot_G01703 [chloroplast] + 0.0033811 prot_G01706 [chloroplast] + 0.00150243 prot_P56781 [chloroplast] + 0.0025454 prot_P56782 [chloroplast] + 0.00239724 prot_P56790 [chloroplast] + 0.00163125 prot_P60129 [chloroplast] + 0.00139477 prot_P61839 [chloroplast] + 0.00161446 prot_P62095 [chloroplast] + 0.00152104 prot_P62100 [chloroplast] + 0.00138054 prot_P62109 [chloroplast] + 0.00172321 prot_P62113 [chloroplast] => O2, oxygen [chloroplast] + 4 H+, proton [thylakoidLumen] + 2 Plastoquinol-9 [chloroplast]. photosystem II (EC 1.10.3.9), encoded by ATIshikawa_CG10140 and ATIshikawa_CG10200 and ATIshikawa_CG10210 and ATIshikawa_CG11170 and ATIshikawa_CG11340 and ATIshikawa_CG11350 and ATIshikawa_1G15610 and ATIshikawa_1G42930 and ATIshikawa_1G60460 and ATIshikawa_1G71010 and ATIshikawa_2G14360 and ATIshikawa_2G29790 and ATIshikawa_3G30240 and ATIshikawa_4G14180 and ATIshikawa_5G64990 and AtCg00070 and AtCg00080 and AtCg00220 and AtCg00300 and AtCg00550 and AtCg00560 and AtCg00570 and AtCg00690 and AtCg00700. KEGG R09503; MetaNetX MNXR112923.
- 2 H2O, water [chloroplast] + 4 H+, proton [chloroplast] + 4 Photon [chloroplast] + 2 Plastoquinone-9 [chloroplast] + 0.00586738 prot_G00210 [chloroplast] + 0.00847227 prot_G00221 [chloroplast] + 0.0043989 prot_G00256 [chloroplast] + 0.00851752 prot_G00338 [chloroplast] + 0.00354605 prot_G00504 [chloroplast] + 0.00411388 prot_G00621 [chloroplast] + 0.00334461 prot_G00713 [chloroplast] + 0.00747528 prot_G01071 [chloroplast] + 0.0106338 prot_G01526 [chloroplast] + 0.0170967 prot_G01548 [chloroplast] + 0.0118793 prot_G01577 [chloroplast] + 0.0109669 prot_G01615 [chloroplast] + 0.00330264 prot_G01630 [chloroplast] + 0.0112498 prot_G01666 [chloroplast] + 0.0033811 prot_G01706 [chloroplast] + 0.00150243 prot_P56781 [chloroplast] + 0.0025454 prot_P56782 [chloroplast] + 0.00239724 prot_P56790 [chloroplast] + 0.00163125 prot_P60129 [chloroplast] + 0.00139477 prot_P61839 [chloroplast] + 0.00161446 prot_P62095 [chloroplast] + 0.00152104 prot_P62100 [chloroplast] + 0.00138054 prot_P62109 [chloroplast] + 0.00172321 prot_P62113 [chloroplast] => O2, oxygen [chloroplast] + 4 H+, proton [thylakoidLumen] + 2 Plastoquinol-9 [chloroplast]. photosystem II (EC 1.10.3.9), encoded by ATIshikawa_CG10010 and ATIshikawa_CG10200 and ATIshikawa_CG10210 and ATIshikawa_CG11170 and ATIshikawa_CG11350 and ATIshikawa_CG11460 and ATIshikawa_1G15610 and ATIshikawa_1G42930 and ATIshikawa_1G60460 and ATIshikawa_1G71010 and ATIshikawa_2G14360 and ATIshikawa_2G29790 and ATIshikawa_3G30240 and ATIshikawa_4G14180 and ATIshikawa_5G64990 and AtCg00070 and AtCg00080 and AtCg00220 and AtCg00300 and AtCg00550 and AtCg00560 and AtCg00570 and AtCg00690 and AtCg00700. KEGG R09503; MetaNetX MNXR112923.
- 2 H2O, water [chloroplast] + 4 H+, proton [chloroplast] + 4 Photon [chloroplast] + 2 Plastoquinone-9 [chloroplast] + 0.00586738 prot_G00210 [chloroplast] + 0.00847227 prot_G00221 [chloroplast] + 0.0043989 prot_G00256 [chloroplast] + 0.00851752 prot_G00338 [chloroplast] + 0.00354605 prot_G00504 [chloroplast] + 0.00411388 prot_G00621 [chloroplast] + 0.00334461 prot_G00713 [chloroplast] + 0.00747528 prot_G01071 [chloroplast] + 0.0106338 prot_G01526 [chloroplast] + 0.0033811 prot_G01571 [chloroplast] + 0.0118793 prot_G01577 [chloroplast] + 0.0109669 prot_G01615 [chloroplast] + 0.00330264 prot_G01630 [chloroplast] + 0.0170967 prot_G01661 [chloroplast] + 0.0112498 prot_G01666 [chloroplast] + 0.00150243 prot_P56781 [chloroplast] + 0.0025454 prot_P56782 [chloroplast] + 0.00239724 prot_P56790 [chloroplast] + 0.00163125 prot_P60129 [chloroplast] + 0.00139477 prot_P61839 [chloroplast] + 0.00161446 prot_P62095 [chloroplast] + 0.00152104 prot_P62100 [chloroplast] + 0.00138054 prot_P62109 [chloroplast] + 0.00172321 prot_P62113 [chloroplast] => O2, oxygen [chloroplast] + 4 H+, proton [thylakoidLumen] + 2 Plastoquinol-9 [chloroplast]. photosystem II (EC 1.10.3.9), encoded by ATIshikawa_CG10010 and ATIshikawa_CG10200 and ATIshikawa_CG10210 and ATIshikawa_CG11170 and ATIshikawa_CG11340 and ATIshikawa_CG11470 and ATIshikawa_1G15610 and ATIshikawa_1G42930 and ATIshikawa_1G60460 and ATIshikawa_1G71010 and ATIshikawa_2G14360 and ATIshikawa_2G29790 and ATIshikawa_3G30240 and ATIshikawa_4G14180 and ATIshikawa_5G64990 and AtCg00070 and AtCg00080 and AtCg00220 and AtCg00300 and AtCg00550 and AtCg00560 and AtCg00570 and AtCg00690 and AtCg00700. KEGG R09503; MetaNetX MNXR112923.
- 2 H2O, water [chloroplast] + 4 H+, proton [chloroplast] + 4 Photon [chloroplast] + 2 Plastoquinone-9 [chloroplast] + 0.00586738 prot_G00210 [chloroplast] + 0.00847227 prot_G00221 [chloroplast] + 0.0043989 prot_G00256 [chloroplast] + 0.00851752 prot_G00338 [chloroplast] + 0.00354605 prot_G00504 [chloroplast] + 0.00411388 prot_G00621 [chloroplast] + 0.00334461 prot_G00713 [chloroplast] + 0.00747528 prot_G01071 [chloroplast] + 0.0106338 prot_G01526 [chloroplast] + 0.0033811 prot_G01624 [chloroplast] + 0.00330264 prot_G01630 [chloroplast] + 0.0112498 prot_G01666 [chloroplast] + 0.0170967 prot_G01700 [chloroplast] + 0.0118793 prot_G01703 [chloroplast] + 0.0254697 prot_G01707 [chloroplast] + 0.00150243 prot_P56781 [chloroplast] + 0.0025454 prot_P56782 [chloroplast] + 0.00239724 prot_P56790 [chloroplast] + 0.00163125 prot_P60129 [chloroplast] + 0.00139477 prot_P61839 [chloroplast] + 0.00161446 prot_P62095 [chloroplast] + 0.00152104 prot_P62100 [chloroplast] + 0.00138054 prot_P62109 [chloroplast] + 0.00172321 prot_P62113 [chloroplast] => O2, oxygen [chloroplast] + 4 H+, proton [thylakoidLumen] + 2 Plastoquinol-9 [chloroplast]. photosystem II (EC 1.10.3.9), encoded by ATIshikawa_CG10140 and ATIshikawa_CG10200 and ATIshikawa_CG10510 and ATIshikawa_CG11170 and ATIshikawa_CG11180 and ATIshikawa_CG11190 and ATIshikawa_1G15610 and ATIshikawa_1G42930 and ATIshikawa_1G60460 and ATIshikawa_1G71010 and ATIshikawa_2G14360 and ATIshikawa_2G29790 and ATIshikawa_3G30240 and ATIshikawa_4G14180 and ATIshikawa_5G64990 and AtCg00070 and AtCg00080 and AtCg00220 and AtCg00300 and AtCg00550 and AtCg00560 and AtCg00570 and AtCg00690 and AtCg00700. KEGG R09503; MetaNetX MNXR112923.
- 2 H2O, water [chloroplast] + 4 H+, proton [chloroplast] + 4 Photon [chloroplast] + 2 Plastoquinone-9 [chloroplast] + 0.00586738 prot_G00210 [chloroplast] + 0.00847227 prot_G00221 [chloroplast] + 0.0043989 prot_G00256 [chloroplast] + 0.00851752 prot_G00338 [chloroplast] + 0.00354605 prot_G00504 [chloroplast] + 0.00411388 prot_G00621 [chloroplast] + 0.00334461 prot_G00713 [chloroplast] + 0.00747528 prot_G01071 [chloroplast] + 0.0106338 prot_G01526 [chloroplast] + 0.0118793 prot_G01577 [chloroplast] + 0.0033811 prot_G01624 [chloroplast] + 0.00330264 prot_G01630 [chloroplast] + 0.0254697 prot_G01643 [chloroplast] + 0.0112498 prot_G01666 [chloroplast] + 0.0170967 prot_G01700 [chloroplast] + 0.00150243 prot_P56781 [chloroplast] + 0.0025454 prot_P56782 [chloroplast] + 0.00239724 prot_P56790 [chloroplast] + 0.00163125 prot_P60129 [chloroplast] + 0.00139477 prot_P61839 [chloroplast] + 0.00161446 prot_P62095 [chloroplast] + 0.00152104 prot_P62100 [chloroplast] + 0.00138054 prot_P62109 [chloroplast] + 0.00172321 prot_P62113 [chloroplast] => O2, oxygen [chloroplast] + 4 H+, proton [thylakoidLumen] + 2 Plastoquinol-9 [chloroplast]. photosystem II (EC 1.10.3.9), encoded by ATIshikawa_CG10010 and ATIshikawa_CG10200 and ATIshikawa_CG10640 and ATIshikawa_CG11170 and ATIshikawa_CG11180 and ATIshikawa_CG11190 and ATIshikawa_1G15610 and ATIshikawa_1G42930 and ATIshikawa_1G60460 and ATIshikawa_1G71010 and ATIshikawa_2G14360 and ATIshikawa_2G29790 and ATIshikawa_3G30240 and ATIshikawa_4G14180 and ATIshikawa_5G64990 and AtCg00070 and AtCg00080 and AtCg00220 and AtCg00300 and AtCg00550 and AtCg00560 and AtCg00570 and AtCg00690 and AtCg00700. KEGG R09503; MetaNetX MNXR112923.
- 2 H2O, water [chloroplast] + 4 H+, proton [chloroplast] + 4 Photon [chloroplast] + 2 Plastoquinone-9 [chloroplast] + 0.00586738 prot_G00210 [chloroplast] + 0.00847227 prot_G00221 [chloroplast] + 0.0043989 prot_G00256 [chloroplast] + 0.00851752 prot_G00338 [chloroplast] + 0.00354605 prot_G00504 [chloroplast] + 0.00411388 prot_G00621 [chloroplast] + 0.00334461 prot_G00713 [chloroplast] + 0.00747528 prot_G01071 [chloroplast] + 0.0106338 prot_G01526 [chloroplast] + 0.0170967 prot_G01548 [chloroplast] + 0.0109669 prot_G01615 [chloroplast] + 0.0033811 prot_G01624 [chloroplast] + 0.00330264 prot_G01630 [chloroplast] + 0.0112498 prot_G01666 [chloroplast] + 0.0118793 prot_G01703 [chloroplast] + 0.00150243 prot_P56781 [chloroplast] + 0.0025454 prot_P56782 [chloroplast] + 0.00239724 prot_P56790 [chloroplast] + 0.00163125 prot_P60129 [chloroplast] + 0.00139477 prot_P61839 [chloroplast] + 0.00161446 prot_P62095 [chloroplast] + 0.00152104 prot_P62100 [chloroplast] + 0.00138054 prot_P62109 [chloroplast] + 0.00172321 prot_P62113 [chloroplast] => O2, oxygen [chloroplast] + 4 H+, proton [thylakoidLumen] + 2 Plastoquinol-9 [chloroplast]. photosystem II (EC 1.10.3.9), encoded by ATIshikawa_CG10140 and ATIshikawa_CG10200 and ATIshikawa_CG10210 and ATIshikawa_CG11170 and ATIshikawa_CG11190 and ATIshikawa_CG11460 and ATIshikawa_1G15610 and ATIshikawa_1G42930 and ATIshikawa_1G60460 and ATIshikawa_1G71010 and ATIshikawa_2G14360 and ATIshikawa_2G29790 and ATIshikawa_3G30240 and ATIshikawa_4G14180 and ATIshikawa_5G64990 and AtCg00070 and AtCg00080 and AtCg00220 and AtCg00300 and AtCg00550 and AtCg00560 and AtCg00570 and AtCg00690 and AtCg00700. KEGG R09503; MetaNetX MNXR112923.
- 2 H2O, water [chloroplast] + 4 H+, proton [chloroplast] + 4 Photon [chloroplast] + 2 Plastoquinone-9 [chloroplast] + 0.00586738 prot_G00210 [chloroplast] + 0.00847227 prot_G00221 [chloroplast] + 0.0043989 prot_G00256 [chloroplast] + 0.00851752 prot_G00338 [chloroplast] + 0.00354605 prot_G00504 [chloroplast] + 0.00411388 prot_G00621 [chloroplast] + 0.00334461 prot_G00713 [chloroplast] + 0.00747528 prot_G01071 [chloroplast] + 0.0106338 prot_G01526 [chloroplast] + 0.0033811 prot_G01571 [chloroplast] + 0.0109669 prot_G01615 [chloroplast] + 0.00330264 prot_G01630 [chloroplast] + 0.0112498 prot_G01666 [chloroplast] + 0.0170967 prot_G01700 [chloroplast] + 0.0118793 prot_G01703 [chloroplast] + 0.00150243 prot_P56781 [chloroplast] + 0.0025454 prot_P56782 [chloroplast] + 0.00239724 prot_P56790 [chloroplast] + 0.00163125 prot_P60129 [chloroplast] + 0.00139477 prot_P61839 [chloroplast] + 0.00161446 prot_P62095 [chloroplast] + 0.00152104 prot_P62100 [chloroplast] + 0.00138054 prot_P62109 [chloroplast] + 0.00172321 prot_P62113 [chloroplast] => O2, oxygen [chloroplast] + 4 H+, proton [thylakoidLumen] + 2 Plastoquinol-9 [chloroplast]. photosystem II (EC 1.10.3.9), encoded by ATIshikawa_CG10140 and ATIshikawa_CG10200 and ATIshikawa_CG10210 and ATIshikawa_CG11170 and ATIshikawa_CG11180 and ATIshikawa_CG11470 and ATIshikawa_1G15610 and ATIshikawa_1G42930 and ATIshikawa_1G60460 and ATIshikawa_1G71010 and ATIshikawa_2G14360 and ATIshikawa_2G29790 and ATIshikawa_3G30240 and ATIshikawa_4G14180 and ATIshikawa_5G64990 and AtCg00070 and AtCg00080 and AtCg00220 and AtCg00300 and AtCg00550 and AtCg00560 and AtCg00570 and AtCg00690 and AtCg00700. KEGG R09503; MetaNetX MNXR112923.
- 2 H2O, water [chloroplast] + 4 H+, proton [chloroplast] + 4 Photon [chloroplast] + 2 Plastoquinone-9 [chloroplast] + 0.00586738 prot_G00210 [chloroplast] + 0.00847227 prot_G00221 [chloroplast] + 0.0043989 prot_G00256 [chloroplast] + 0.00851752 prot_G00338 [chloroplast] + 0.00354605 prot_G00504 [chloroplast] + 0.00411388 prot_G00621 [chloroplast] + 0.00334461 prot_G00713 [chloroplast] + 0.00747528 prot_G01071 [chloroplast] + 0.0106338 prot_G01526 [chloroplast] + 0.0118793 prot_G01577 [chloroplast] + 0.0254697 prot_G01602 [chloroplast] + 0.00330264 prot_G01630 [chloroplast] + 0.0170967 prot_G01661 [chloroplast] + 0.0112498 prot_G01666 [chloroplast] + 0.0033811 prot_G01706 [chloroplast] + 0.00150243 prot_P56781 [chloroplast] + 0.0025454 prot_P56782 [chloroplast] + 0.00239724 prot_P56790 [chloroplast] + 0.00163125 prot_P60129 [chloroplast] + 0.00139477 prot_P61839 [chloroplast] + 0.00161446 prot_P62095 [chloroplast] + 0.00152104 prot_P62100 [chloroplast] + 0.00138054 prot_P62109 [chloroplast] + 0.00172321 prot_P62113 [chloroplast] => O2, oxygen [chloroplast] + 4 H+, proton [thylakoidLumen] + 2 Plastoquinol-9 [chloroplast]. photosystem II (EC 1.10.3.9), encoded by ATIshikawa_CG10010 and ATIshikawa_CG10200 and ATIshikawa_CG10300 and ATIshikawa_CG11170 and ATIshikawa_CG11340 and ATIshikawa_CG11350 and ATIshikawa_1G15610 and ATIshikawa_1G42930 and ATIshikawa_1G60460 and ATIshikawa_1G71010 and ATIshikawa_2G14360 and ATIshikawa_2G29790 and ATIshikawa_3G30240 and ATIshikawa_4G14180 and ATIshikawa_5G64990 and AtCg00070 and AtCg00080 and AtCg00220 and AtCg00300 and AtCg00550 and AtCg00560 and AtCg00570 and AtCg00690 and AtCg00700. KEGG R09503; MetaNetX MNXR112923.
- 2 H2O, water [chloroplast] + 4 H+, proton [chloroplast] + 4 Photon [chloroplast] + 2 Plastoquinone-9 [chloroplast] + 0.00586738 prot_G00210 [chloroplast] + 0.00847227 prot_G00221 [chloroplast] + 0.0043989 prot_G00256 [chloroplast] + 0.00851752 prot_G00338 [chloroplast] + 0.00354605 prot_G00504 [chloroplast] + 0.00411388 prot_G00621 [chloroplast] + 0.00334461 prot_G00713 [chloroplast] + 0.00747528 prot_G01071 [chloroplast] + 0.0106338 prot_G01526 [chloroplast] + 0.0118793 prot_G01573 [chloroplast] + 0.0109669 prot_G01615 [chloroplast] + 0.0033811 prot_G01624 [chloroplast] + 0.00330264 prot_G01630 [chloroplast] + 0.0170967 prot_G01661 [chloroplast] + 0.0112498 prot_G01666 [chloroplast] + 0.00150243 prot_P56781 [chloroplast] + 0.0025454 prot_P56782 [chloroplast] + 0.00239724 prot_P56790 [chloroplast] + 0.00163125 prot_P60129 [chloroplast] + 0.00139477 prot_P61839 [chloroplast] + 0.00161446 prot_P62095 [chloroplast] + 0.00152104 prot_P62100 [chloroplast] + 0.00138054 prot_P62109 [chloroplast] + 0.00172321 prot_P62113 [chloroplast] => O2, oxygen [chloroplast] + 4 H+, proton [thylakoidLumen] + 2 Plastoquinol-9 [chloroplast]. photosystem II (EC 1.10.3.9), encoded by ATIshikawa_CG10200 and ATIshikawa_CG10210 and ATIshikawa_CG10250 and ATIshikawa_CG11170 and ATIshikawa_CG11190 and ATIshikawa_CG11340 and ATIshikawa_1G15610 and ATIshikawa_1G42930 and ATIshikawa_1G60460 and ATIshikawa_1G71010 and ATIshikawa_2G14360 and ATIshikawa_2G29790 and ATIshikawa_3G30240 and ATIshikawa_4G14180 and ATIshikawa_5G64990 and AtCg00070 and AtCg00080 and AtCg00220 and AtCg00300 and AtCg00550 and AtCg00560 and AtCg00570 and AtCg00690 and AtCg00700. KEGG R09503; MetaNetX MNXR112923.
- 2 H2O, water [chloroplast] + 4 H+, proton [chloroplast] + 4 Photon [chloroplast] + 2 Plastoquinone-9 [chloroplast] + 0.00586738 prot_G00210 [chloroplast] + 0.00847227 prot_G00221 [chloroplast] + 0.0043989 prot_G00256 [chloroplast] + 0.00851752 prot_G00338 [chloroplast] + 0.00354605 prot_G00504 [chloroplast] + 0.00411388 prot_G00621 [chloroplast] + 0.00334461 prot_G00713 [chloroplast] + 0.00747528 prot_G01071 [chloroplast] + 0.0106338 prot_G01526 [chloroplast] + 0.0118793 prot_G01573 [chloroplast] + 0.0109669 prot_G01615 [chloroplast] + 0.00330264 prot_G01630 [chloroplast] + 0.0112498 prot_G01666 [chloroplast] + 0.0170967 prot_G01700 [chloroplast] + 0.0033811 prot_G01706 [chloroplast] + 0.00150243 prot_P56781 [chloroplast] + 0.0025454 prot_P56782 [chloroplast] + 0.00239724 prot_P56790 [chloroplast] + 0.00163125 prot_P60129 [chloroplast] + 0.00139477 prot_P61839 [chloroplast] + 0.00161446 prot_P62095 [chloroplast] + 0.00152104 prot_P62100 [chloroplast] + 0.00138054 prot_P62109 [chloroplast] + 0.00172321 prot_P62113 [chloroplast] => O2, oxygen [chloroplast] + 4 H+, proton [thylakoidLumen] + 2 Plastoquinol-9 [chloroplast]. photosystem II (EC 1.10.3.9), encoded by ATIshikawa_CG10200 and ATIshikawa_CG10210 and ATIshikawa_CG10250 and ATIshikawa_CG11170 and ATIshikawa_CG11180 and ATIshikawa_CG11350 and ATIshikawa_1G15610 and ATIshikawa_1G42930 and ATIshikawa_1G60460 and ATIshikawa_1G71010 and ATIshikawa_2G14360 and ATIshikawa_2G29790 and ATIshikawa_3G30240 and ATIshikawa_4G14180 and ATIshikawa_5G64990 and AtCg00070 and AtCg00080 and AtCg00220 and AtCg00300 and AtCg00550 and AtCg00560 and AtCg00570 and AtCg00690 and AtCg00700. KEGG R09503; MetaNetX MNXR112923.
- 2 H2O, water [chloroplast] + 4 H+, proton [chloroplast] + 4 Photon [chloroplast] + 2 Plastoquinone-9 [chloroplast] + 0.00586738 prot_G00210 [chloroplast] + 0.00847227 prot_G00221 [chloroplast] + 0.0043989 prot_G00256 [chloroplast] + 0.00851752 prot_G00338 [chloroplast] + 0.00354605 prot_G00504 [chloroplast] + 0.00411388 prot_G00621 [chloroplast] + 0.00334461 prot_G00713 [chloroplast] + 0.00721216 prot_G01132 [chloroplast] + 0.0106338 prot_G01526 [chloroplast] + 0.0263364 prot_G01553 [chloroplast] + 0.0033811 prot_G01571 [chloroplast] + 0.0118793 prot_G01573 [chloroplast] + 0.00330264 prot_G01630 [chloroplast] + 0.0170967 prot_G01661 [chloroplast] + 0.0112498 prot_G01666 [chloroplast] + 0.00150243 prot_P56781 [chloroplast] + 0.0025454 prot_P56782 [chloroplast] + 0.00239724 prot_P56790 [chloroplast] + 0.00163125 prot_P60129 [chloroplast] + 0.00139477 prot_P61839 [chloroplast] + 0.00161446 prot_P62095 [chloroplast] + 0.00152104 prot_P62100 [chloroplast] + 0.00138054 prot_P62109 [chloroplast] + 0.00172321 prot_P62113 [chloroplast] => O2, oxygen [chloroplast] + 4 H+, proton [thylakoidLumen] + 2 Plastoquinol-9 [chloroplast]. photosystem II (EC 1.10.3.9), encoded by ATIshikawa_CG10200 and ATIshikawa_CG10250 and ATIshikawa_CG10790 and ATIshikawa_CG11170 and ATIshikawa_CG11340 and ATIshikawa_CG11470 and ATIshikawa_1G15610 and ATIshikawa_1G42930 and ATIshikawa_1G60460 and ATIshikawa_1G71010 and ATIshikawa_2G14360 and ATIshikawa_2G29790 and ATIshikawa_3G30240 and ATIshikawa_4G28850 and ATIshikawa_5G64990 and AtCg00070 and AtCg00080 and AtCg00220 and AtCg00300 and AtCg00550 and AtCg00560 and AtCg00570 and AtCg00690 and AtCg00700. KEGG R09503; MetaNetX MNXR112923.
- 2 H2O, water [chloroplast] + 4 H+, proton [chloroplast] + 4 Photon [chloroplast] + 2 Plastoquinone-9 [chloroplast] + 0.00586738 prot_G00210 [chloroplast] + 0.00847227 prot_G00221 [chloroplast] + 0.0043989 prot_G00256 [chloroplast] + 0.00851752 prot_G00338 [chloroplast] + 0.00354605 prot_G00504 [chloroplast] + 0.00411388 prot_G00621 [chloroplast] + 0.00334461 prot_G00713 [chloroplast] + 0.00721216 prot_G01132 [chloroplast] + 0.0106338 prot_G01526 [chloroplast] + 0.0170967 prot_G01548 [chloroplast] + 0.0118793 prot_G01573 [chloroplast] + 0.0033811 prot_G01624 [chloroplast] + 0.00330264 prot_G01630 [chloroplast] + 0.0254697 prot_G01643 [chloroplast] + 0.0112498 prot_G01666 [chloroplast] + 0.00150243 prot_P56781 [chloroplast] + 0.0025454 prot_P56782 [chloroplast] + 0.00239724 prot_P56790 [chloroplast] + 0.00163125 prot_P60129 [chloroplast] + 0.00139477 prot_P61839 [chloroplast] + 0.00161446 prot_P62095 [chloroplast] + 0.00152104 prot_P62100 [chloroplast] + 0.00138054 prot_P62109 [chloroplast] + 0.00172321 prot_P62113 [chloroplast] => O2, oxygen [chloroplast] + 4 H+, proton [thylakoidLumen] + 2 Plastoquinol-9 [chloroplast]. photosystem II (EC 1.10.3.9), encoded by ATIshikawa_CG10200 and ATIshikawa_CG10250 and ATIshikawa_CG10640 and ATIshikawa_CG11170 and ATIshikawa_CG11190 and ATIshikawa_CG11460 and ATIshikawa_1G15610 and ATIshikawa_1G42930 and ATIshikawa_1G60460 and ATIshikawa_1G71010 and ATIshikawa_2G14360 and ATIshikawa_2G29790 and ATIshikawa_3G30240 and ATIshikawa_4G28850 and ATIshikawa_5G64990 and AtCg00070 and AtCg00080 and AtCg00220 and AtCg00300 and AtCg00550 and AtCg00560 and AtCg00570 and AtCg00690 and AtCg00700. KEGG R09503; MetaNetX MNXR112923.
- 2 H2O, water [chloroplast] + 4 H+, proton [chloroplast] + 4 Photon [chloroplast] + 2 Plastoquinone-9 [chloroplast] + 0.00586738 prot_G00210 [chloroplast] + 0.00847227 prot_G00221 [chloroplast] + 0.0043989 prot_G00256 [chloroplast] + 0.00851752 prot_G00338 [chloroplast] + 0.00354605 prot_G00504 [chloroplast] + 0.00411388 prot_G00621 [chloroplast] + 0.00334461 prot_G00713 [chloroplast] + 0.00747528 prot_G01071 [chloroplast] + 0.0106338 prot_G01526 [chloroplast] + 0.0118793 prot_G01577 [chloroplast] + 0.0033811 prot_G01624 [chloroplast] + 0.00330264 prot_G01630 [chloroplast] + 0.0254391 prot_G01638 [chloroplast] + 0.0170967 prot_G01661 [chloroplast] + 0.0112498 prot_G01666 [chloroplast] + 0.00150243 prot_P56781 [chloroplast] + 0.0025454 prot_P56782 [chloroplast] + 0.00239724 prot_P56790 [chloroplast] + 0.00163125 prot_P60129 [chloroplast] + 0.00139477 prot_P61839 [chloroplast] + 0.00161446 prot_P62095 [chloroplast] + 0.00152104 prot_P62100 [chloroplast] + 0.00138054 prot_P62109 [chloroplast] + 0.00172321 prot_P62113 [chloroplast] => O2, oxygen [chloroplast] + 4 H+, proton [thylakoidLumen] + 2 Plastoquinol-9 [chloroplast]. photosystem II (EC 1.10.3.9), encoded by ATIshikawa_CG10010 and ATIshikawa_CG10200 and ATIshikawa_CG10440 and ATIshikawa_CG11170 and ATIshikawa_CG11190 and ATIshikawa_CG11340 and ATIshikawa_1G15610 and ATIshikawa_1G42930 and ATIshikawa_1G60460 and ATIshikawa_1G71010 and ATIshikawa_2G14360 and ATIshikawa_2G29790 and ATIshikawa_3G30240 and ATIshikawa_4G14180 and ATIshikawa_5G64990 and AtCg00070 and AtCg00080 and AtCg00220 and AtCg00300 and AtCg00550 and AtCg00560 and AtCg00570 and AtCg00690 and AtCg00700. KEGG R09503; MetaNetX MNXR112923.